One subsystem of Gut microbiome atlas model msp_0084, a genome-scale metabolic model of Prevotella sp. RUG457 & sp. RUG782 & sp. CAG:386 (metagenomic species pangenome msp_0084): 13 reactions.
The model file names no subsystems; reactions are grouped by the subsystem or pathway that their identifiers have in BiGG, VMH, KEGG or MetaCyc, so a group may be only a fragment of its pathway.

1. ATP:pyruvate,orthophosphate phosphotransferase, EC 2.7.9.1
   PPi + AMP + Phosphoenolpyruvate → ATP + Phosphate + Pyruvate + H+  (cytosol)

2. Pyruvate:oxygen 2-oxidoreductase (phosphorylating), EC 1.2.3.3
   O2 + Phosphate + Pyruvate + 2 H+ → CO2 + H2O2 + Acetylphosphate  (cytosol)

3. Acetyl-CoA:formate C-acetyltransferase, EC 2.3.1.54
   CoA + Pyruvate → Acetyl-CoA + Formate  (cytosol)

4. Acetyl-CoA hydrolase, EC 3.1.2.1
   H2O + Acetyl-CoA → CoA + Acetate + H+  (cytosol)

5. (S)-Malate:NADP+ oxidoreductase(oxaloacetate-decarboxylating), EC 1.1.1.38, 1.1.1.39, 1.1.1.40, 4.1.1.3
   NAD + L-Malate ⇌ NADH + CO2 + Pyruvate  (cytosol)

6. (S)-Malate:NADP+ oxidoreductase(oxaloacetate-decarboxylating), EC 1.1.1.38, 1.1.1.39, 1.1.1.40, 4.1.1.3
   NADP + L-Malate ⇌ NADPH + CO2 + Pyruvate  (cytosol)

7. (R)-Lactate:NAD+ oxidoreductase, EC 1.1.1.28
   NADH + Pyruvate + H+ → NAD + D-Lactate  (cytosol)

8. Oxaloacetate carboxy-lyase, EC 4.1.1.3
   Oxaloacetate + H+ → CO2 + Pyruvate  (cytosol)

9. Acetyl adenylate:CoA ligase (AMP-forming), EC 6.2.1.1
   CoA + Acetyl adenylate → AMP + Acetyl-CoA  (cytosol)

10. Acetate:CoA ligase (AMP-forming), EC 6.2.1.1
   PPi + Acetyl adenylate → ATP + Acetate + H+  (cytosol)

11. S-(2-Hydroxyacyl)glutathione hydrolase, EC 3.1.2.6
   H2O + (R)-S-Lactoylglutathione → GSH + H+ + D-Lactate  (cytosol)

12. NTP:pyruvate O2-phosphotransferase, EC 2.7.1.40
   Phosphoenolpyruvate + NDP → Pyruvate + NTP  (cytosol)

13. (R)-S-Lactoylglutathione methylglyoxal-lyase (isomerizing), EC 4.4.1.5
   (R)-S-Lactoylglutathione → GSH + 2-Oxopropanal  (cytosol)

Subsystem: Pyruvate metabolism